Aminoacyl-tRNA biosynthesis - Moraxella catarrhalis BBH18
KEGG pathway mct00970
Organism: Moraxella catarrhalis BBH18 (Prokaryotes > Bacteria > other Gammaproteobacteria > Moraxella)
The steps and any description are KEGG's general ones. This genome's genes are matched to them by orthology.
Class: Genetic Information Processing > Translation

Reactions:
- L-Tyrosine => L-Tyrosyl-tRNA(Tyr). ATP + L-Tyrosine + tRNA(Tyr) <=> AMP + Diphosphate + L-Tyrosyl-tRNA(Tyr) (R02918, EC 6.1.1.1). Catalysed by tyrosyl-tRNA synthetase: tyrS (MCR_1873).
- L-Alanine => L-Alanyl-tRNA. ATP + L-Alanine + tRNA(Ala) <=> AMP + Diphosphate + L-Alanyl-tRNA (R03038, EC 6.1.1.7). Catalysed by alanyl-tRNA synthetase: alaS (MCR_0591).
- L-Arginine => L-Arginyl-tRNA(Arg). ATP + L-Arginine + tRNA(Arg) <=> AMP + Diphosphate + L-Arginyl-tRNA(Arg) (R03646, EC 6.1.1.19). Catalysed by arginyl-tRNA synthetase: argS (MCR_0725).
- L-Asparaginyl-tRNA(Asn) => L-Aspartyl-tRNA(Asn). L-Asparaginyl-tRNA(Asn) + L-Glutamate + Orthophosphate + ADP <=> L-Aspartyl-tRNA(Asn) + L-Glutamine + ATP + H2O (R04212, EC 6.3.5.6). Catalysed by aspartyl-tRNA(Asn)/glutamyl-tRNA(Gln) amidotransferase subunit A: gatA (MCR_1590); aspartyl-tRNA(Asn)/glutamyl-tRNA(Gln) amidotransferase subunit B: gatB (MCR_1592); aspartyl-tRNA(Asn)/glutamyl-tRNA(Gln) amidotransferase subunit C: gatC (MCR_1589).
- L-Cysteine => L-Cysteinyl-tRNA(Cys). ATP + L-Cysteine + tRNA(Cys) <=> AMP + Diphosphate + L-Cysteinyl-tRNA(Cys) (R03650, EC 6.1.1.16). Catalysed by cysteinyl-tRNA synthetase: cysS (MCR_1400).
- L-Glutamine => Glutaminyl-tRNA. ATP + L-Glutamine + tRNA(Gln) <=> AMP + Diphosphate + Glutaminyl-tRNA (R03652, EC 6.1.1.18). Catalysed by glutaminyl-tRNA synthetase: glnS (MCR_0661).
- Glutaminyl-tRNA => L-Glutamyl-tRNA(Gln). Glutaminyl-tRNA + L-Glutamate + Orthophosphate + ADP <=> L-Glutamyl-tRNA(Gln) + L-Glutamine + ATP + H2O (R03905, EC 6.3.5.7). Catalysed by aspartyl-tRNA(Asn)/glutamyl-tRNA(Gln) amidotransferase subunit A: gatA; aspartyl-tRNA(Asn)/glutamyl-tRNA(Gln) amidotransferase subunit B: gatB; aspartyl-tRNA(Asn)/glutamyl-tRNA(Gln) amidotransferase subunit C: gatC.
- Glycine => Glycyl-tRNA(Gly). ATP + Glycine + tRNA(Gly) <=> AMP + Diphosphate + Glycyl-tRNA(Gly) (R03654, EC 6.1.1.14). Catalysed by glycyl-tRNA synthetase alpha chain: glyQ (MCR_1642); glycyl-tRNA synthetase beta chain: glyS (MCR_1641).
- L-Histidine => L-Histidyl-tRNA(His). ATP + L-Histidine + tRNA(His) <=> AMP + Diphosphate + L-Histidyl-tRNA(His) (R03655, EC 6.1.1.21). Catalysed by histidyl-tRNA synthetase: hisS (MCR_1170).
- L-Isoleucine => L-Isoleucyl-tRNA(Ile). ATP + L-Isoleucine + tRNA(Ile) <=> AMP + Diphosphate + L-Isoleucyl-tRNA(Ile) (R03656, EC 6.1.1.5). Catalysed by isoleucyl-tRNA synthetase: ileS (MCR_0500).
- L-Leucine => L-Leucyl-tRNA. ATP + L-Leucine + tRNA(Leu) <=> AMP + Diphosphate + L-Leucyl-tRNA (R03657, EC 6.1.1.4). Catalysed by leucyl-tRNA synthetase: leuS (MCR_1295).
- L-Lysine => L-Lysyl-tRNA. ATP + L-Lysine + tRNA(Lys) <=> AMP + Diphosphate + L-Lysyl-tRNA (R03658, EC 6.1.1.6). Catalysed by lysyl-tRNA synthetase, class II: lysS (MCR_1018).
- L-Methionine => L-Methionyl-tRNA. ATP + L-Methionine + tRNA(Met) <=> AMP + Diphosphate + L-Methionyl-tRNA (R03659, EC 6.1.1.10). Catalysed by methionyl-tRNA synthetase: metG (MCR_1401).
- L-Methionyl-tRNA + 10-Formyltetrahydrofolate <=> Tetrahydrofolate + N-Formylmethionyl-tRNA (R03940, EC 2.1.2.9). Catalysed by methionyl-tRNA formyltransferase: fmt (MCR_1897).
- L-Phenylalanine => L-Phenylalanyl-tRNA(Phe). ATP + L-Phenylalanine + tRNA(Phe) <=> AMP + Diphosphate + L-Phenylalanyl-tRNA(Phe) (R03660, EC 6.1.1.20). Catalysed by phenylalanyl-tRNA synthetase alpha chain: pheS (MCR_0140); phenylalanyl-tRNA synthetase beta chain: pheT (MCR_0141).
- L-Proline => L-Prolyl-tRNA(Pro). ATP + L-Proline + tRNA(Pro) <=> AMP + Diphosphate + L-Prolyl-tRNA(Pro) (R03661, EC 6.1.1.15). Catalysed by prolyl-tRNA synthetase: proS (MCR_1429).
- L-Serine => L-Seryl-tRNA(Ser). ATP + L-Serine + tRNA(Ser) <=> AMP + Diphosphate + L-Seryl-tRNA(Ser) (R03662, EC 6.1.1.11). Catalysed by seryl-tRNA synthetase: serS (MCR_0535).
- L-Threonine => L-Threonyl-tRNA(Thr). ATP + L-Threonine + tRNA(Thr) <=> AMP + Diphosphate + L-Threonyl-tRNA(Thr) (R03663, EC 6.1.1.3). Catalysed by threonyl-tRNA synthetase: thrS (MCR_1451).
- L-Tryptophan => L-Tryptophanyl-tRNA(Trp). ATP + L-Tryptophan + tRNA(Trp) <=> AMP + Diphosphate + L-Tryptophanyl-tRNA(Trp) (R03664, EC 6.1.1.2). Catalysed by tryptophanyl-tRNA synthetase: trpS (MCR_0850).
- L-Valine => L-Valyl-tRNA(Val). ATP + L-Valine + tRNA(Val) <=> AMP + Diphosphate + L-Valyl-tRNA(Val) (R03665, EC 6.1.1.9). Catalysed by valyl-tRNA synthetase: valS (MCR_0517).
- L-Aspartate => L-Aspartyl-tRNA(Asp). tRNA(Asp) + L-Aspartate + ATP <=> L-Aspartyl-tRNA(Asp) + Diphosphate + AMP (R05577, EC 6.1.1.12). Catalysed by aspartyl-tRNA synthetase: aspS (MCR_1187).
- L-Glutamate => L-Glutamyl-tRNA(Glu). tRNA(Glu) + L-Glutamate + ATP <=> L-Glutamyl-tRNA(Glu) + Diphosphate + AMP (R05578, EC 6.1.1.17). Catalysed by glutamyl-tRNA synthetase: gltX (MCR_1779).
- L-Serine => L-Seryl-tRNA(Sec). ATP + L-Serine + tRNA(Sec) <=> AMP + Diphosphate + L-Seryl-tRNA(Sec) (R08218, EC 6.1.1.11). Catalysed by seryl-tRNA synthetase: serS.

Other genes on the map:
- MCR_1914: tRNA-Ala [K14218]
- MCR_1938: tRNA-Ala [K14218]
- MCR_1945: tRNA-Ala [K14218]
- MCR_1951: tRNA-Ala [K14218]
- MCR_1953: tRNA-Ala [K14218]
- MCR_1933: tRNA-Arg [K14219]
- MCR_1937: tRNA-Arg [K14219]
- MCR_1942: tRNA-Arg [K14219]
- MCR_1918: tRNA-Asn [K14220]
- MCR_1930: tRNA-Asn [K14220]
- MCR_1921: tRNA-Asp [K14221]
- MCR_1925: tRNA-Asp [K14221]
- MCR_1917: tRNA-Cys [K14222]
- MCR_1905: tRNA-Gln [K14223]
- MCR_1906: tRNA-Gln [K14223]
- MCR_1931: tRNA-Glu [K14224]
- MCR_1952: tRNA-Glu [K14224]
- MCR_1909: tRNA-Gly [K14225]
- MCR_1923: tRNA-Gly [K14225]
- MCR_1948: tRNA-Gly [K14225]
- MCR_1932: tRNA-His [K14226]
- MCR_1913: tRNA-Ile [K14227]
- MCR_1939: tRNA-Ile [K14227]
- MCR_1946: tRNA-Ile [K14227]
- MCR_1954: tRNA-Ile [K14227]
- MCR_1916: tRNA-Leu [K14228]
- MCR_1924: tRNA-Leu [K14228]
- MCR_1927: tRNA-Leu [K14228]
- MCR_1935: tRNA-Leu [K14228]
- MCR_1950: tRNA-Leu [K14228]
- MCR_1928: tRNA-Lys [K14229]
- MCR_1929: tRNA-Lys [K14229]
- MCR_1936: tRNA-Met [K14230]
- MCR_1947: tRNA-Met [K14230]
- MCR_1949: tRNA-Met [K14230]
- MCR_1912: tRNA-Phe [K14231]
- MCR_1940: tRNA-Phe [K14231]
- MCR_1934: tRNA-Pro [K14232]
- MCR_1941: tRNA-Pro [K14232]
- MCR_1919: tRNA-Ser [K14233]
- MCR_1920: tRNA-Ser [K14233]
- MCR_1943: tRNA-Ser [K14233]
- MCR_1944: tRNA-Ser [K14233]
- MCR_1907: tRNA-Thr [K14234]
- MCR_1910: tRNA-Thr [K14234]
- MCR_1911: tRNA-Trp [K14235]
- MCR_1908: tRNA-Tyr [K14236]
- MCR_1915: tRNA-Val [K14237]
- MCR_1922: tRNA-Val [K14237]
- MCR_1926: tRNA-Val [K14237]
